Glucosinolate biosynthesis in Staphylococcus aureus 08BA02176
Subsystem of 1229492.3 (emmamglass/PATHGENN), a genome-scale metabolic model of Staphylococcus aureus 08BA02176. It holds 6 reactions and 1 gene.
The model file names no subsystems; reactions are grouped by the subsystem or pathway that their identifiers have in BiGG, VMH, KEGG or MetaCyc, so a group may be only a fragment of its pathway.
Identifiers like suu:M013TW_2012 are KEGG genes, often of other species, which seem to stand in for this genome's matching genes.

- 2-(2'-Methylthio)ethylmalate <-> 3-(2'-Methylthio)ethylmalate in the cytosol. 2-(2'-methylthio)ethylmalate hydroxymutase (EC 5.4.4.-), encoded by suu:M013TW_2012.
- 2-(7'-Methylthio)heptylmalate <-> 3-(7'-Methylthio)heptylmalate in the cytosol. 2-(3'-methylthio)heptylmalate hydroxymutase (EC 5.4.4.-), encoded by suu:M013TW_2012.
- 2-(4'-Methylthio)butylmalate <-> 3-(4'-Methylthio)butylmalate in the cytosol. 2-(3'-methylthio)butylmalate hydroxymutase (EC 5.4.4.-), encoded by suu:M013TW_2012.
- 2-(5'-Methylthio)pentylmalate <-> 3-(5'-Methylthio)pentylmalate in the cytosol. 2-(3'-methylthio)pentylmalate hydroxymutase (EC 5.4.4.-), encoded by suu:M013TW_2012.
- 2-(6'-Methylthio)hexylmalate <-> 3-(6'-Methylthio)hexylmalate in the cytosol. 2-(3'-methylthio)hexylmalate hydroxymutase (EC 5.4.4.-), encoded by suu:M013TW_2012.
- 2-(3'-Methylthio)propylmalate <-> 3-(3'-Methylthio)propylmalate in the cytosol. 2-(3'-methylthio)propylmalate hydroxymutase (EC 5.4.4.-), encoded by suu:M013TW_2012.